One subsystem of AGORA2 Salmonella enterica subsp enterica serovar Heidelberg str 41563, a genome-scale metabolic model of Salmonella enterica subsp enterica serovar Heidelberg str 41563, version 2.01: 24 reactions and 26 genes.

1. Amylomaltase (maltotriose), EC 2.4.1.25
   Maltose + maltotriose => D-glucose + Maltotetraose  (cytosol)
   Genes: SEEH1563_RS39180

2. beta-glucosidase (methyl-alpha-D-glucoside), EC 3.2.1.21
   H2O + alpha-Methyl-D-glucoside <=> D-glucose + methanol  (cytosol)
   Genes: SEEH1563_RS40515 or WP_000871543.1

3. beta-glucosidase, EC 3.2.1.21
   H2O + beta-Methylglucoside <=> D-glucose + methanol  (cytosol)
   Genes: SEEH1563_RS40515 or WP_000871543.1

4. Sucrose:sucrose 1F-beta-D-fructosyltransferase
   2 Sucrose <=> 1F-beta-D-Fructosylsucrose + D-glucose  (cytosol)
   Genes: SEEH1563_RS30100 or WP_000191413.1

5. Amylomaltase (maltotetraose), EC 2.4.1.25
   Maltose + Maltotetraose => D-glucose + maltopentaose  (cytosol)
   Genes: SEEH1563_RS39180

6. Amylomaltase (maltopentaose), EC 2.4.1.25
   Maltose + maltopentaose => D-glucose + Maltohexaose  (cytosol)
   Genes: SEEH1563_RS39180

7. Amylomaltase (maltohexaose), EC 2.4.1.25
   Maltose + Maltohexaose => D-glucose + maltoheptaose  (cytosol)
   Genes: SEEH1563_RS39180

8. Maltodextrin phosphorylase (maltoheptaose), EC 2.4.1.1
   maltoheptaose + phosphate <=> D-Glucose 1-phosphate + Maltohexaose  (cytosol)
   Genes: SEEH1563_RS39185 or WP_000082268.1

9. 3 phospho D glyceroyl phosphate alpha D glucose 1 phosphate 6 phosphotransferase
   3-Phospho-D-glyceroyl phosphate + D-Glucose 1-phosphate <=> 3-Phospho-D-glycerate + Alpha-D-Glucose 1,6-bisphosphate  (cytosol)
   Genes: SEEH1563_RS32655

10. Glucose-1-phosphate cytidylyltransferase (EC 2.7.7.33)
   CTP + D-Glucose 1-phosphate + H+ <=> CDPglucose + Diphosphate  (cytosol)
   Genes: SEEH1563_RS38430 or WP_000648784.1

11. Maltodextrin phosphorylase (maltopentaose), EC 2.4.1.1
   maltopentaose + phosphate <=> D-Glucose 1-phosphate + Maltotetraose  (cytosol)
   Genes: SEEH1563_RS39185 or WP_000082268.1

12. Maltodextrin phosphorylase (maltohexaose), EC 2.4.1.1
   Maltohexaose + phosphate <=> D-Glucose 1-phosphate + maltopentaose  (cytosol)
   Genes: SEEH1563_RS39185 or WP_000082268.1

13. 1,4-beta-D-Glucan glucohydrolase, EC 3.2.1.21
   cellobiose + H2O => 2 D-glucose  (cytosol)
   Genes: WP_000871543.1 or SEEH1563_RS40515

14. beta-glucoside kinase, cellobiose kinase
   ATP + cellobiose => 6-Phospho-beta-D-glucosyl-(1,4)-D-glucose + ADP + H+  (cytosol)
   Genes: SEEH1563_RS46040 or WP_001257333.1

15. glycogen synthase (ADPGlc), EC 2.4.1.21
   ADP alpha-D-glucoside(2-) => ADP + Glycogen + H+  (cytosol)
   Genes: SEEH1563_RS39285

16. glycogen phosphorylase
   Glycogen + phosphate => D-Glucose 1-phosphate  (cytosol)
   Genes: (SEEH1563_RS39185 or WP_000082268.1) or (SEEH1563_RS39280 or WP_000993428.1)

17. Alpha-Glucosidase, EC 3.2.1.20
   H2O + Maltose => 2 D-glucose  (cytosol)
   Genes: WP_000107280.1 or SEEH1563_RS33970

18. maltose-6-phosphate hydrolase, EC 3.2.1.122
   H2O + Maltose 6-phosphate => D-Glucose 6-phosphate + D-glucose  (cytosol)

19. alpha,alpha-trehalose-phosphate synthase (UDP-forming), EC 2.4.1.15
   D-Glucose 6-phosphate + UDPglucose => H+ + alpha,alpha-Trehalose 6-phosphate + UDP  (cytosol)
   Genes: SEEH1563_RS25320

20. trehalose-6-phosphate hydrolase, EC 3.2.1.93
   H2O + alpha,alpha-Trehalose 6-phosphate => D-Glucose 6-phosphate + D-glucose  (cytosol)
   Genes: SEEH1563_RS28080

21. trehalose-phosphatase, EC 3.1.3.12
   H2O + alpha,alpha-Trehalose 6-phosphate => phosphate + Trehalose  (cytosol)
   Genes: SEEH1563_RS25315

22. Alpha, Alpha-Trehalase, EC 3.2.1.28
   H2O + Trehalose => 2 D-glucose  (cytosol)
   Genes: (SEEH1563_RS25940 or WP_000934257.1) or SEEH1563_RS39610

23. maltose O-acetyltransferase, EC 2.3.1.79
   Acetyl-CoA + Maltose <=> Acetyl-maltose + CoA  (cytosol)
   Genes: SEEH1563_RS34315 or WP_001278792.1

24. UDPglucose Pyrophosphohydrolase, EC 3.6.1.45, 3.6.1.8, 3.6.1.9
   H2O + UDPglucose => D-Glucose 1-phosphate + 2 H+ + UMP  (cytosol)
   Genes: SEEH1563_RS34430

Subsystem: Starch and sucrose metabolism